A KEGG organism pathway
Organism: Pseudomonas psychrophila (Prokaryotes > Bacteria > other Gammaproteobacteria > Pseudomonas) (part 2 of 10)
Projected from a reference pathway through KEGG orthologs, so not all of it need apply to this organism.

Reaction sequence 5
Step 7: 5-Carboxyamino-1-(5-phospho-D-ribosyl)imidazole <=> 1-(5-Phospho-D-ribosyl)-5-amino-4-imidazolecarboxylate (R07405, EC 5.4.99.18). Catalysed by 5-(carboxyamino)imidazole ribonucleotide mutase: purE (G5J76_02655).
Step 8: 1-(5-Phospho-D-ribosyl)-5-amino-4-imidazolecarboxylate <=> 1-(5'-Phosphoribosyl)-5-amino-4-(N-succinocarboxamide)-imidazole. ATP + 1-(5-Phospho-D-ribosyl)-5-amino-4-imidazolecarboxylate + L-Aspartate <=> ADP + Orthophosphate + 1-(5'-Phosphoribosyl)-5-amino-4-(N-succinocarboxamide)-imidazole (R04591, EC 6.3.2.6). Catalysed by phosphoribosylaminoimidazole-succinocarboxamide synthase: purC (G5J76_10560).
Step 9: 1-(5'-Phosphoribosyl)-5-amino-4-(N-succinocarboxamide)-imidazole <=> 1-(5'-Phosphoribosyl)-5-amino-4-imidazolecarboxamide. 1-(5'-Phosphoribosyl)-5-amino-4-(N-succinocarboxamide)-imidazole <=> Fumarate + 1-(5'-Phosphoribosyl)-5-amino-4-imidazolecarboxamide (R04559, EC 4.3.2.2). Catalysed by adenylosuccinate lyase: purB (G5J76_11330).
Step 10: 1-(5'-Phosphoribosyl)-5-amino-4-imidazolecarboxamide <=> 1-(5'-Phosphoribosyl)-5-formamido-4-imidazolecarboxamide. 10-Formyltetrahydrofolate + 1-(5'-Phosphoribosyl)-5-amino-4-imidazolecarboxamide <=> Tetrahydrofolate + 1-(5'-Phosphoribosyl)-5-formamido-4-imidazolecarboxamide (R04560, EC 2.1.2.3). Catalysed by phosphoribosylaminoimidazolecarboxamide formyltransferase / IMP cyclohydrolase: purH (G5J76_00355).
Step 11: 1-(5'-Phosphoribosyl)-5-formamido-4-imidazolecarboxamide <=> IMP. IMP + H2O <=> 1-(5'-Phosphoribosyl)-5-formamido-4-imidazolecarboxamide (R01127, EC 3.5.4.10). Catalysed by phosphoribosylaminoimidazolecarboxamide formyltransferase / IMP cyclohydrolase: purH.

Reaction sequence 6
Step 1: beta-D-Glucose 6-phosphate <=> D-Glucono-1,5-lactone 6-phosphate. beta-D-Glucose 6-phosphate + NADP+ <=> D-Glucono-1,5-lactone 6-phosphate + NADPH + H+ (R02736, EC 1.1.1.363, 1.1.1.49). Catalysed by glucose-6-phosphate 1-dehydrogenase: G5J76_19590, zwf (G5J76_21140). Alternatively: beta-D-Glucose 6-phosphate + NAD+ <=> D-Glucono-1,5-lactone 6-phosphate + NADH + H+ (R10907, EC 1.1.1.363). Catalysed by glucose-6-phosphate 1-dehydrogenase: G5J76_19590, zwf.
Step 2: D-Glucono-1,5-lactone 6-phosphate <=> 6-Phospho-D-gluconate. D-Glucono-1,5-lactone 6-phosphate + H2O <=> 6-Phospho-D-gluconate (R02035, EC 3.1.1.31). Catalysed by 6-phosphogluconolactonase: pgl (G5J76_21135); 6-phosphogluconolactonase: G5J76_13220.
Step 3: 6-Phospho-D-gluconate <=> D-Ribulose 5-phosphate. 6-Phospho-D-gluconate + NADP+ <=> D-Ribulose 5-phosphate + CO2 + NADPH + H+ (R01528, EC 1.1.1.44). Catalysed by 6-phosphogluconate dehydrogenase: gnd (G5J76_19595). Alternatively: 6-Phospho-D-gluconate + NAD+ <=> D-Ribulose 5-phosphate + CO2 + NADH + H+ (R10221, EC 1.1.1.343). Catalysed by 6-phosphogluconate dehydrogenase: gnd.
Step 4: D-Ribulose 5-phosphate <=> D-Xylulose 5-phosphate (R01529, EC 5.1.3.1). Catalysed by ribulose-phosphate 3-epimerase: rpe (G5J76_05255).
Step 5: From the product of step 3: D-Ribulose 5-phosphate <=> D-Ribose 5-phosphate. D-Ribose 5-phosphate <=> D-Ribulose 5-phosphate (R01056, EC 5.3.1.6). Catalysed by ribose 5-phosphate isomerase A: rpiA (G5J76_04115).
Step 6: D-Ribose 5-phosphate + D-Xylulose 5-phosphate <=> Sedoheptulose 7-phosphate + D-Glyceraldehyde 3-phosphate. Sedoheptulose 7-phosphate + D-Glyceraldehyde 3-phosphate <=> D-Ribose 5-phosphate + D-Xylulose 5-phosphate (R01641, EC 2.2.1.1). Catalysed by transketolase: tkt (G5J76_04625).
Step 7: Sedoheptulose 7-phosphate + D-Glyceraldehyde 3-phosphate <=> D-Erythrose 4-phosphate + D-Fructose 6-phosphate (R08575, EC 2.2.1.2). Catalysed by transaldolase: tal (G5J76_12520).
Step 8: D-Erythrose 4-phosphate + D-Xylulose 5-phosphate <=> D-Fructose 6-phosphate + D-Glyceraldehyde 3-phosphate. D-Fructose 6-phosphate + D-Glyceraldehyde 3-phosphate <=> D-Erythrose 4-phosphate + D-Xylulose 5-phosphate (R01067, EC 2.2.1.1). Catalysed by transketolase: tkt.
Step 9: D-Fructose 6-phosphate <=> alpha-D-Glucose 6-phosphate. alpha-D-Glucose 6-phosphate <=> D-Fructose 6-phosphate (R13199, EC 5.3.1.9). Catalysed by glucose-6-phosphate isomerase: pgi (G5J76_23370).
Step 10: alpha-D-Glucose 6-phosphate <=> beta-D-Glucose 6-phosphate (R02739, EC 5.1.3.15, 5.3.1.9). Catalysed by glucose-6-phosphate 1-epimerase: G5J76_02635; glucose-6-phosphate isomerase: pgi.

Reaction sequence 7
Step 1: Pyruvate <=> (S)-2-Acetolactate. (S)-2-Acetolactate + CO2 <=> 2 Pyruvate (R00226, EC 2.2.1.6). Catalysed by acetolactate synthase I/II/III large subunit: G5J76_08485, G5J76_23260; acetolactate synthase I/III small subunit: ilvN (G5J76_23255).
Step 2: (S)-2-Acetolactate <=> 3-Hydroxy-3-methyl-2-oxobutanoic acid (R05071, EC 1.1.1.86). Catalysed by ketol-acid reductoisomerase: ilvC (G5J76_23250).
Step 3: 3-Hydroxy-3-methyl-2-oxobutanoic acid => (R)-2,3-Dihydroxy-3-methylbutanoate. (R)-2,3-Dihydroxy-3-methylbutanoate + NADP+ <=> 3-Hydroxy-3-methyl-2-oxobutanoic acid + NADPH + H+ (R04440, EC 1.1.1.86). Catalysed by ketol-acid reductoisomerase: ilvC.
  Alternative to steps 2-3: (S)-2-Acetolactate => (R)-2,3-Dihydroxy-3-methylbutanoate. (R)-2,3-Dihydroxy-3-methylbutanoate + NADP+ <=> (S)-2-Acetolactate + NADPH + H+ (R04439, EC 1.1.1.86). Catalysed by ketol-acid reductoisomerase: ilvC.
Step 4: (R)-2,3-Dihydroxy-3-methylbutanoate <=> 3-Methyl-2-oxobutanoic acid. (R)-2,3-Dihydroxy-3-methylbutanoate <=> 3-Methyl-2-oxobutanoic acid + H2O (R04441, EC 4.2.1.9). Catalysed by dihydroxy-acid dehydratase: ilvD (G5J76_04230).
Step 5: 3-Methyl-2-oxobutanoic acid <=> L-Valine. L-Valine + 2-Oxoglutarate <=> 3-Methyl-2-oxobutanoic acid + L-Glutamate (R01214, EC 2.6.1.42). Catalysed by branched-chain amino acid aminotransferase: G5J76_01070.
Step 6: New starting compound: 2-Oxobutanoate <=> (S)-2-Aceto-2-hydroxybutanoate. Pyruvate + 2-Oxobutanoate <=> (S)-2-Aceto-2-hydroxybutanoate + CO2 (R08648, EC 2.2.1.6). Catalysed by acetolactate synthase I/II/III large subunit: G5J76_08485, G5J76_23260; acetolactate synthase I/III small subunit: ilvN.
Step 7: (S)-2-Aceto-2-hydroxybutanoate <=> (R)-3-Hydroxy-3-methyl-2-oxopentanoate (R05069, EC 1.1.1.86). Catalysed by ketol-acid reductoisomerase: ilvC.
Step 8: (R)-3-Hydroxy-3-methyl-2-oxopentanoate => (R)-2,3-Dihydroxy-3-methylpentanoate. (R)-2,3-Dihydroxy-3-methylpentanoate + NADP+ <=> (R)-3-Hydroxy-3-methyl-2-oxopentanoate + NADPH + H+ (R05068, EC 1.1.1.86). Catalysed by ketol-acid reductoisomerase: ilvC.
Step 9: (R)-2,3-Dihydroxy-3-methylpentanoate <=> (S)-3-Methyl-2-oxopentanoic acid. (R)-2,3-Dihydroxy-3-methylpentanoate <=> (S)-3-Methyl-2-oxopentanoic acid + H2O (R05070, EC 4.2.1.9). Catalysed by dihydroxy-acid dehydratase: ilvD.
Step 10: (S)-3-Methyl-2-oxopentanoic acid <=> L-Isoleucine. L-Isoleucine + 2-Oxoglutarate <=> (S)-3-Methyl-2-oxopentanoic acid + L-Glutamate (R02199, EC 2.6.1.42). Catalysed by branched-chain amino acid aminotransferase: G5J76_01070.

Reaction sequence 8
Step 1: L-Glutamate <=> L-Glutamyl-tRNA(Glu). tRNA(Glu) + L-Glutamate + ATP <=> L-Glutamyl-tRNA(Glu) + Diphosphate + AMP (R05578, EC 6.1.1.17). Catalysed by glutamyl-tRNA synthetase: G5J76_11990.
Step 2: L-Glutamyl-tRNA(Glu) <=> (S)-4-Amino-5-oxopentanoate. L-Glutamyl-tRNA(Glu) + NADPH + H+ <=> (S)-4-Amino-5-oxopentanoate + tRNA(Glu) + NADP+ (R04109, EC 1.2.1.70). Catalysed by glutamyl-tRNA reductase: G5J76_22910.
Step 3: (S)-4-Amino-5-oxopentanoate <=> 5-Aminolevulinate. 5-Aminolevulinate <=> (S)-4-Amino-5-oxopentanoate (R02272, EC 5.4.3.8). Catalysed by glutamate-1-semialdehyde 2,1-aminomutase: hemL (G5J76_06000).
Step 4: 5-Aminolevulinate <=> Porphobilinogen. 2 5-Aminolevulinate <=> Porphobilinogen + 2 H2O (R00036, EC 4.2.1.24). Catalysed by porphobilinogen synthase: hemB (G5J76_15685).
Step 5: Porphobilinogen <=> Hydroxymethylbilane. 4 Porphobilinogen + H2O <=> Hydroxymethylbilane + 4 Ammonia (R00084, EC 2.5.1.61). Catalysed by hydroxymethylbilane synthase: hemC (G5J76_02280).
Step 6: Hydroxymethylbilane <=> Uroporphyrinogen III. Hydroxymethylbilane <=> Uroporphyrinogen III + H2O (R03165, EC 4.2.1.75). Catalysed by uroporphyrinogen-III synthase: G5J76_02275.
Step 7: Uroporphyrinogen III <=> Coproporphyrinogen III. Uroporphyrinogen III <=> Coproporphyrinogen III + 4 CO2 (R03197, EC 4.1.1.37). Catalysed by uroporphyrinogen decarboxylase: hemE (G5J76_01290).
Step 8: Coproporphyrinogen III <=> Protoporphyrinogen IX. Coproporphyrinogen III + Oxygen <=> Protoporphyrinogen IX + 2 CO2 + 2 H2O (R03220, EC 1.3.3.3). Catalysed by coproporphyrinogen III oxidase: hemF (G5J76_03075). Alternatively: Coproporphyrinogen III + 2 S-Adenosyl-L-methionine <=> Protoporphyrinogen IX + 2 CO2 + 2 L-Methionine + 2 5'-Deoxyadenosine (R06895, EC 1.3.98.3). Catalysed by oxygen-independent coproporphyrinogen III oxidase: hemN (G5J76_11765).
Step 9: Protoporphyrinogen IX <=> Protoporphyrin. Protoporphyrinogen IX + 3 Acceptor <=> Protoporphyrin + 3 Reduced acceptor (R12605, EC 1.3.99.-). Catalysed by protoporphyrinogen IX oxidase: hemJ (G5J76_05330).
Step 10: Protoporphyrin <=> Heme. Protoporphyrin + Fe2+ <=> Heme + 2 H+ (R00310, EC 4.98.1.1). Catalysed by protoporphyrin/coproporphyrin ferrochelatase: hemH (G5J76_22820).

Reaction sequence 9
Step 1: 5-Phospho-alpha-D-ribose 1-diphosphate <=> 1-(5-Phospho-D-ribosyl)-ATP. 1-(5-Phospho-D-ribosyl)-ATP + Diphosphate <=> ATP + 5-Phospho-alpha-D-ribose 1-diphosphate (R01071, EC 2.4.2.17). Catalysed by ATP phosphoribosyltransferase: G5J76_22590; ATP phosphoribosyltransferase regulatory subunit: G5J76_00765.
Step 2: 1-(5-Phospho-D-ribosyl)-ATP <=> Phosphoribosyl-AMP. 1-(5-Phospho-D-ribosyl)-ATP + H2O <=> Phosphoribosyl-AMP + Diphosphate (R04035, EC 3.6.1.31). Catalysed by phosphoribosyl-ATP pyrophosphohydrolase: G5J76_01435.
Step 3: Phosphoribosyl-AMP <=> 5-(5-Phospho-D-ribosylaminoformimino)-1-(5-phosphoribosyl)-imidazole-4-carboxamide. Phosphoribosyl-AMP + H2O <=> 5-(5-Phospho-D-ribosylaminoformimino)-1-(5-phosphoribosyl)-imidazole-4-carboxamide (R04037, EC 3.5.4.19). Catalysed by phosphoribosyl-AMP cyclohydrolase: hisI (G5J76_01430).
Step 4: 5-(5-Phospho-D-ribosylaminoformimino)-1-(5-phosphoribosyl)-imidazole-4-carboxamide <=> N-(5'-Phospho-D-1'-ribulosylformimino)-5-amino-1-(5''-phospho-D-ribosyl)-4-imidazolecarboxamide (R04640, EC 5.3.1.16). Catalysed by phosphoribosylformimino-5-aminoimidazole carboxamide ribotide isomerase: hisA (G5J76_01745).
Step 5: N-(5'-Phospho-D-1'-ribulosylformimino)-5-amino-1-(5''-phospho-D-ribosyl)-4-imidazolecarboxamide <=> D-erythro-1-(Imidazol-4-yl)glycerol 3-phosphate. N-(5'-Phospho-D-1'-ribulosylformimino)-5-amino-1-(5''-phospho-D-ribosyl)-4-imidazolecarboxamide + L-Glutamine <=> D-erythro-1-(Imidazol-4-yl)glycerol 3-phosphate + 1-(5'-Phosphoribosyl)-5-amino-4-imidazolecarboxamide + L-Glutamate (R04558, EC 4.3.2.10). Catalysed by imidazole glycerol-phosphate synthase subunit HisF: hisF (G5J76_01740); imidazole glycerol-phosphate synthase subunit HisH: hisH (G5J76_01755).
Step 6: D-erythro-1-(Imidazol-4-yl)glycerol 3-phosphate <=> 3-(Imidazol-4-yl)-2-oxopropyl phosphate. D-erythro-1-(Imidazol-4-yl)glycerol 3-phosphate <=> 3-(Imidazol-4-yl)-2-oxopropyl phosphate + H2O (R03457, EC 4.2.1.19). Catalysed by imidazoleglycerol-phosphate dehydratase: hisB (G5J76_01760).
Step 7: 3-(Imidazol-4-yl)-2-oxopropyl phosphate <=> L-Histidinol phosphate. L-Histidinol phosphate + 2-Oxoglutarate <=> 3-(Imidazol-4-yl)-2-oxopropyl phosphate + L-Glutamate (R03243, EC 2.6.1.9). Catalysed by histidinol-phosphate aminotransferase: G5J76_11550, G5J76_22580.
Step 8: L-Histidinol phosphate <=> L-Histidinol. L-Histidinol phosphate + H2O <=> L-Histidinol + Orthophosphate (R03013, EC 3.1.3.15). Catalysed by histidinol-phosphatase: G5J76_04130, G5J76_10985.
Step 9: L-Histidinol <=> L-Histidinal. L-Histidinol + NAD+ <=> L-Histidinal + NADH + H+ (R03012, EC 1.1.1.23). Catalysed by histidinol dehydrogenase: hisD (G5J76_22585).
Step 10: L-Histidinal <=> L-Histidine. L-Histidinal + H2O + NAD+ <=> L-Histidine + NADH + H+ (R01163, EC 1.1.1.23). Catalysed by histidinol dehydrogenase: hisD.

Reaction sequence 10
Step 1: L-Aspartate <=> 4-Phospho-L-aspartate. ATP + L-Aspartate <=> ADP + 4-Phospho-L-aspartate (R00480, EC 2.7.2.4). Catalysed by aspartate kinase: G5J76_20865.
Step 2: 4-Phospho-L-aspartate <=> L-Aspartate 4-semialdehyde. L-Aspartate 4-semialdehyde + Orthophosphate + NADP+ <=> 4-Phospho-L-aspartate + NADPH + H+ (R02291, EC 1.2.1.11). Catalysed by aspartate-semialdehyde dehydrogenase: asd (G5J76_12815).
Step 3: L-Aspartate 4-semialdehyde <=> (2S,4S)-4-Hydroxy-2,3,4,5-tetrahydrodipicolinate. L-Aspartate 4-semialdehyde + Pyruvate <=> (2S,4S)-4-Hydroxy-2,3,4,5-tetrahydrodipicolinate + H2O (R10147, EC 4.3.3.7). Catalysed by 4-hydroxy-tetrahydrodipicolinate synthase: G5J76_10545, dapA (G5J76_15780), G5J76_17495.
Step 4: (2S,4S)-4-Hydroxy-2,3,4,5-tetrahydrodipicolinate <=> 2,3,4,5-Tetrahydrodipicolinate. 2,3,4,5-Tetrahydrodipicolinate + NAD+ + H2O <=> (2S,4S)-4-Hydroxy-2,3,4,5-tetrahydrodipicolinate + NADH + H+ (R04198, EC 1.17.1.8). Catalysed by 4-hydroxy-tetrahydrodipicolinate reductase: dapB (G5J76_23495). Alternatively: 2,3,4,5-Tetrahydrodipicolinate + NADP+ + H2O <=> (2S,4S)-4-Hydroxy-2,3,4,5-tetrahydrodipicolinate + NADPH + H+ (R04199, EC 1.17.1.8). Catalysed by 4-hydroxy-tetrahydrodipicolinate reductase: dapB.
Step 5: 2,3,4,5-Tetrahydrodipicolinate <=> N-Succinyl-2-L-amino-6-oxoheptanedioate. Succinyl-CoA + 2,3,4,5-Tetrahydrodipicolinate + H2O <=> CoA + N-Succinyl-2-L-amino-6-oxoheptanedioate (R04365, EC 2.3.1.117). Catalysed by 2,3,4,5-tetrahydropyridine-2,6-dicarboxylate N-succinyltransferase: dapD (G5J76_21685).
Step 6: N-Succinyl-2-L-amino-6-oxoheptanedioate <=> N-Succinyl-LL-2,6-diaminoheptanedioate. N-Succinyl-LL-2,6-diaminoheptanedioate + 2-Oxoglutarate <=> N-Succinyl-2-L-amino-6-oxoheptanedioate + L-Glutamate (R04475, EC 2.6.1.17). Catalysed by acetylornithine/N-succinyldiaminopimelate aminotransferase: G5J76_05010; N-succinyldiaminopimelate aminotransferase: dapC (G5J76_21670).
Step 7: N-Succinyl-LL-2,6-diaminoheptanedioate <=> LL-2,6-Diaminoheptanedioate. N-Succinyl-LL-2,6-diaminoheptanedioate + H2O <=> Succinate + LL-2,6-Diaminoheptanedioate (R02734, EC 3.5.1.18). Catalysed by succinyl-diaminopimelate desuccinylase: dapE (G5J76_21710).
Step 8: LL-2,6-Diaminoheptanedioate <=> meso-2,6-Diaminoheptanedioate (R02735, EC 5.1.1.7). Catalysed by diaminopimelate epimerase: dapF (G5J76_03525).
Step 9: meso-2,6-Diaminoheptanedioate <=> L-Lysine. meso-2,6-Diaminoheptanedioate <=> L-Lysine + CO2 (R00451, EC 4.1.1.20). Catalysed by diaminopimelate decarboxylase: lysA (G5J76_03520), G5J76_17510.

Reaction sequence 11
Step 1: Cob(II)yrinate a,c diamide <=> Adenosyl cobyrinate a,c diamide. 2 ATP + 2 Cob(II)yrinate a,c diamide + [Reduced NADPH---hemoprotein reductase] <=> 2 Triphosphate + 2 Adenosyl cobyrinate a,c diamide + [Oxidized NADPH---hemoprotein reductase] (R12184, EC 2.5.1.17). Catalysed by cob(I)alamin adenosyltransferase: G5J76_20375; cob(I)alamin adenosyltransferase: cobO (G5J76_08700).
Step 2: Adenosyl cobyrinate a,c diamide <=> Adenosyl cobyrinate hexaamide. Adenosyl cobyrinate a,c diamide + 4 L-Glutamine + 4 ATP + 4 H2O <=> Adenosyl cobyrinate hexaamide + 4 L-Glutamate + 4 Orthophosphate + 4 ADP (R05225, EC 6.3.5.10). Catalysed by adenosylcobyric acid synthase: G5J76_08725.
Step 3: Adenosyl cobyrinate hexaamide <=> Adenosyl cobinamide. ATP + Adenosyl cobyrinate hexaamide + (R)-1-Aminopropan-2-ol <=> ADP + Orthophosphate + Adenosyl cobinamide (R07302, EC 6.3.1.10). Catalysed by cobalamin biosynthesis protein CobC: G5J76_08720; adenosylcobinamide-phosphate synthase: G5J76_08715.
Step 4: Adenosyl cobinamide <=> Adenosyl cobinamide phosphate. Adenosyl cobinamide + ATP <=> Adenosyl cobinamide phosphate + ADP (R05221, EC 2.7.1.156). Catalysed by adenosylcobinamide kinase / adenosylcobinamide-phosphate guanylyltransferase: cobU (G5J76_08730). Alternatively: Adenosyl cobinamide + GTP <=> Adenosyl cobinamide phosphate + GDP (R06558, EC 2.7.1.156). Catalysed by adenosylcobinamide kinase / adenosylcobinamide-phosphate guanylyltransferase: cobU.
  Alternative to steps 3-4: Adenosyl cobyrinate hexaamide <=> Adenosyl cobinamide phosphate. Adenosyl cobyrinate hexaamide + D-1-Aminopropan-2-ol O-phosphate + ATP <=> Adenosyl cobinamide phosphate + ADP + Orthophosphate (R06529, EC 6.3.1.10). Catalysed by cobalamin biosynthesis protein CobC: G5J76_08720; adenosylcobinamide-phosphate synthase: G5J76_08715.
Step 5: Adenosyl cobinamide phosphate <=> Adenosine-GDP-cobinamide. Adenosyl cobinamide phosphate + GTP <=> Adenosine-GDP-cobinamide + Diphosphate (R05222, EC 2.7.7.62). Catalysed by adenosylcobinamide kinase / adenosylcobinamide-phosphate guanylyltransferase: cobU.
Step 6: New starting compound: Dimethylbenzimidazole <=> N1-(5-Phospho-alpha-D-ribosyl)-5,6-dimethylbenzimidazole. Nicotinate D-ribonucleotide + Dimethylbenzimidazole <=> Nicotinate + N1-(5-Phospho-alpha-D-ribosyl)-5,6-dimethylbenzimidazole + H+ (R04148, EC 2.4.2.21). Catalysed by nicotinate-nucleotide--dimethylbenzimidazole phosphoribosyltransferase: cobT (G5J76_08735).
Step 7: N1-(5-Phospho-alpha-D-ribosyl)-5,6-dimethylbenzimidazole <=> alpha-Ribazole. N1-(5-Phospho-alpha-D-ribosyl)-5,6-dimethylbenzimidazole + H2O <=> alpha-Ribazole + Orthophosphate (R04594, EC 3.1.3.73). Catalysed by alpha-ribazole phosphatase: G5J76_08740.
Step 8: Adenosine-GDP-cobinamide + alpha-Ribazole <=> Cobamide coenzyme. Cobamide coenzyme + GMP <=> Adenosine-GDP-cobinamide + alpha-Ribazole (R05223, EC 2.7.8.26). Catalysed by adenosylcobinamide-GDP ribazoletransferase: G5J76_08745.

Reaction sequence 12
Step 1: Malonyl-[acyl-carrier protein] <=> Malonyl-[acp] methyl ester. S-Adenosyl-L-methionine + Malonyl-[acyl-carrier protein] <=> S-Adenosyl-L-homocysteine + Malonyl-[acp] methyl ester (R09543, EC 2.1.1.197). Catalysed by malonyl-CoA O-methyltransferase: bioC (G5J76_04985).
Step 2: Malonyl-[acp] methyl ester <=> 3-Ketoglutaryl-[acp] methyl ester. Malonyl-[acp] methyl ester + Malonyl-[acyl-carrier protein] <=> 3-Ketoglutaryl-[acp] methyl ester + CO2 + Acyl-carrier protein (R10115, EC 2.3.1.179, 2.3.1.41). Catalysed by 3-oxoacyl-[acyl-carrier-protein] synthase I: G5J76_01245, fabB; 3-oxoacyl-[acyl-carrier-protein] synthase II: G5J76_01260, fabF.
Step 3: 3-Ketoglutaryl-[acp] methyl ester <=> 3-Hydroxyglutaryl-[acp] methyl ester. 3-Ketoglutaryl-[acp] methyl ester + NADPH + H+ <=> 3-Hydroxyglutaryl-[acp] methyl ester + NADP+ (R10116, EC 1.1.1.100). Catalysed by 3-oxoacyl-[acyl-carrier protein] reductase: G5J76_00150, fabG, G5J76_03400, G5J76_08345.
Step 4: 3-Hydroxyglutaryl-[acp] methyl ester <=> Enoylglutaryl-[acp] methyl ester. 3-Hydroxyglutaryl-[acp] methyl ester <=> Enoylglutaryl-[acp] methyl ester + H2O (R10117, EC 4.2.1.59). Catalysed by 3-hydroxyacyl-[acyl-carrier-protein] dehydratase: fabZ.
Step 5: Enoylglutaryl-[acp] methyl ester <=> Glutaryl-[acp] methyl ester. Enoylglutaryl-[acp] methyl ester + NADPH + H+ <=> Glutaryl-[acp] methyl ester + NADP+ (R10118, EC 1.3.1.10). Catalysed by enoyl-[acyl-carrier protein] reductase I: G5J76_19940.
Step 6: Glutaryl-[acp] methyl ester <=> 3-Ketopimeloyl-[acp] methyl ester. Glutaryl-[acp] methyl ester + Malonyl-[acyl-carrier protein] <=> 3-Ketopimeloyl-[acp] methyl ester + CO2 + Acyl-carrier protein (R10119, EC 2.3.1.179, 2.3.1.41). Catalysed by 3-oxoacyl-[acyl-carrier-protein] synthase I: G5J76_01245, fabB; 3-oxoacyl-[acyl-carrier-protein] synthase II: G5J76_01260, fabF.
Step 7: 3-Ketopimeloyl-[acp] methyl ester <=> 3-Hydroxypimeloyl-[acp] methyl ester. 3-Ketopimeloyl-[acp] methyl ester + NADPH + H+ <=> 3-Hydroxypimeloyl-[acp] methyl ester + NADP+ (R10120, EC 1.1.1.100). Catalysed by 3-oxoacyl-[acyl-carrier protein] reductase: G5J76_00150, fabG, G5J76_03400, G5J76_08345.
Step 8: 3-Hydroxypimeloyl-[acp] methyl ester <=> Enoylpimeloyl-[acp] methyl ester. 3-Hydroxypimeloyl-[acp] methyl ester <=> Enoylpimeloyl-[acp] methyl ester + H2O (R10121, EC 4.2.1.59). Catalysed by 3-hydroxyacyl-[acyl-carrier-protein] dehydratase: fabZ.
Step 9: Enoylpimeloyl-[acp] methyl ester <=> Pimeloyl-[acyl-carrier protein] methyl ester. Enoylpimeloyl-[acp] methyl ester + NADPH + H+ <=> Pimeloyl-[acyl-carrier protein] methyl ester + NADP+ (R10122, EC 1.3.1.10). Catalysed by enoyl-[acyl-carrier protein] reductase I: G5J76_19940.
Step 10: Pimeloyl-[acyl-carrier protein] methyl ester <=> Pimeloyl-[acyl-carrier protein]. Pimeloyl-[acyl-carrier protein] methyl ester + H2O <=> Pimeloyl-[acyl-carrier protein] + Methanol (R09725, EC 3.1.1.85). Catalysed by pimeloyl-[acyl-carrier protein] methyl ester esterase: G5J76_04980.

Reaction sequence 13
Step 1: GTP <=> 2,5-Diamino-6-(5-phospho-D-ribosylamino)pyrimidin-4(3H)-one. GTP + 4 H2O <=> Formate + 2,5-Diamino-6-(5-phospho-D-ribosylamino)pyrimidin-4(3H)-one + 2 Orthophosphate (R00425, EC 3.5.4.25). Catalysed by GTP cyclohydrolase II: ribA (G5J76_05730); 3,4-dihydroxy 2-butanone 4-phosphate synthase / GTP cyclohydrolase II: G5J76_05710.
Step 2: 2,5-Diamino-6-(5-phospho-D-ribosylamino)pyrimidin-4(3H)-one <=> 5-Amino-6-(5'-phosphoribosylamino)uracil. 2,5-Diamino-6-(5-phospho-D-ribosylamino)pyrimidin-4(3H)-one + H2O <=> 5-Amino-6-(5'-phosphoribosylamino)uracil + Ammonia (R03459, EC 3.5.4.26). Catalysed by diaminohydroxyphosphoribosylaminopyrimidine deaminase / 5-amino-6-(5-phosphoribosylamino)uracil reductase: ribD (G5J76_05700).
Step 3: 5-Amino-6-(5'-phosphoribosylamino)uracil <=> 5-Amino-6-(5'-phospho-D-ribitylamino)uracil. 5-Amino-6-(5'-phospho-D-ribitylamino)uracil + NADP+ <=> 5-Amino-6-(5'-phosphoribosylamino)uracil + NADPH + H+ (R03458, EC 1.1.1.193). Catalysed by diaminohydroxyphosphoribosylaminopyrimidine deaminase / 5-amino-6-(5-phosphoribosylamino)uracil reductase: ribD.
Step 4: 5-Amino-6-(5'-phospho-D-ribitylamino)uracil <=> 5-Amino-6-(1-D-ribitylamino)uracil. 5-Amino-6-(5'-phospho-D-ribitylamino)uracil + H2O <=> 5-Amino-6-(1-D-ribitylamino)uracil + Orthophosphate (R07280, EC 3.1.3.104). Catalysed by FMN hydrolase / 5-amino-6-(5-phospho-D-ribitylamino)uracil phosphatase: G5J76_03540.
Step 5: New starting compound: D-Ribulose 5-phosphate <=> L-3,4-Dihydroxybutan-2-one 4-phosphate. D-Ribulose 5-phosphate <=> L-3,4-Dihydroxybutan-2-one 4-phosphate + Formate (R07281, EC 4.1.99.12). Catalysed by 3,4-dihydroxy 2-butanone 4-phosphate synthase / GTP cyclohydrolase II: G5J76_05710.
Step 6: 5-Amino-6-(1-D-ribitylamino)uracil + L-3,4-Dihydroxybutan-2-one 4-phosphate <=> 6,7-Dimethyl-8-(D-ribityl)lumazine. 5-Amino-6-(1-D-ribitylamino)uracil + L-3,4-Dihydroxybutan-2-one 4-phosphate <=> 6,7-Dimethyl-8-(D-ribityl)lumazine + 2 H2O + Orthophosphate (R04457, EC 2.5.1.78). Catalysed by 6,7-dimethyl-8-ribityllumazine synthase: ribE (G5J76_05715), G5J76_20880.
Step 7: 6,7-Dimethyl-8-(D-ribityl)lumazine <=> Riboflavin. 2 6,7-Dimethyl-8-(D-ribityl)lumazine <=> Riboflavin + 5-Amino-6-(1-D-ribitylamino)uracil (R00066, EC 2.5.1.9). Catalysed by riboflavin synthase: G5J76_05705.
Step 8: Riboflavin <=> FMN. ATP + Riboflavin <=> ADP + FMN (R00549, EC 2.7.1.26). Catalysed by riboflavin kinase / FMN adenylyltransferase: ribF (G5J76_06420).
Step 9: FMN <=> FAD. ATP + FMN <=> Diphosphate + FAD (R00161, EC 2.7.7.2). Catalysed by riboflavin kinase / FMN adenylyltransferase: ribF.

Reaction sequence 14
Step 1: L-Leucine <=> 4-Methyl-2-oxopentanoate. L-Leucine + 2-Oxoglutarate <=> 4-Methyl-2-oxopentanoate + L-Glutamate (R01090, EC 2.6.1.42). Catalysed by branched-chain amino acid aminotransferase: G5J76_01070.
Step 2: 4-Methyl-2-oxopentanoate + Enzyme N6-(lipoyl)lysine => [Dihydrolipoyllysine-residue (2-methylpropanoyl)transferase] S-(3-methylbutanoyl)dihydrolipoyllysine. 4-Methyl-2-oxopentanoate + Thiamin diphosphate <=> 3-Methyl-1-hydroxybutyl-ThPP + CO2 (R07601, EC 1.2.4.4). Catalysed by 2-oxoisovalerate dehydrogenase E1 component subunit alpha: G5J76_18235; 2-oxoisovalerate dehydrogenase E1 component subunit beta: G5J76_18240. Then: 3-Methyl-1-hydroxybutyl-ThPP + Enzyme N6-(lipoyl)lysine <=> [Dihydrolipoyllysine-residue (2-methylpropanoyl)transferase] S-(3-methylbutanoyl)dihydrolipoyllysine + Thiamin diphosphate (R07602, EC 1.2.4.4). Catalysed by 2-oxoisovalerate dehydrogenase E1 component subunit alpha: G5J76_18235; 2-oxoisovalerate dehydrogenase E1 component subunit beta: G5J76_18240.
Step 3: [Dihydrolipoyllysine-residue (2-methylpropanoyl)transferase] S-(3-methylbutanoyl)dihydrolipoyllysine <=> 3-Methylbutanoyl-CoA + Enzyme N6-(dihydrolipoyl)lysine. 3-Methylbutanoyl-CoA + Enzyme N6-(dihydrolipoyl)lysine <=> CoA + [Dihydrolipoyllysine-residue (2-methylpropanoyl)transferase] S-(3-methylbutanoyl)dihydrolipoyllysine (R04097, EC 2.3.1.168). Catalysed by 2-oxoisovalerate dehydrogenase E2 component (dihydrolipoyl transacylase): G5J76_18245.
Step 4: Enzyme N6-(dihydrolipoyl)lysine <=> Enzyme N6-(lipoyl)lysine. Reaction R07618 (lpdA), as in step 6 of reaction sequence 3.
Step 5: From the product of step 3: 3-Methylbutanoyl-CoA <=> 3-Methylcrotonyl-CoA. 3-Methylbutanoyl-CoA + FAD <=> 3-Methylcrotonyl-CoA + FADH2 (R04095, EC 1.3.8.4, 1.3.8.7). Catalysed by acyl-CoA dehydrogenase: G5J76_13790, G5J76_19725; isovaleryl-CoA dehydrogenase: G5J76_19750.
Step 6: 3-Methylcrotonyl-CoA <=> 3-Methylglutaconyl-CoA. ATP + 3-Methylcrotonyl-CoA + HCO3- <=> ADP + Orthophosphate + 3-Methylglutaconyl-CoA (R04138, EC 6.4.1.4). Catalysed by 3-methylcrotonyl-CoA carboxylase alpha subunit: G5J76_19765; 3-methylcrotonyl-CoA carboxylase beta subunit: G5J76_19755.
Step 7: 3-Methylglutaconyl-CoA <=> (S)-3-Hydroxy-3-methylglutaryl-CoA. (S)-3-Hydroxy-3-methylglutaryl-CoA <=> 3-Methylglutaconyl-CoA + H2O (R02085, EC 4.2.1.18). Catalysed by methylglutaconyl-CoA hydratase: G5J76_19760.
Step 8: (S)-3-Hydroxy-3-methylglutaryl-CoA <=> Acetoacetate. (S)-3-Hydroxy-3-methylglutaryl-CoA <=> Acetyl-CoA + Acetoacetate (R01360, EC 4.1.3.4). Catalysed by hydroxymethylglutaryl-CoA lyase: G5J76_19740.

Reaction sequence 15
Step 1: Chorismate <=> 4-Hydroxybenzoate. 4-Hydroxybenzoate + Pyruvate <=> Chorismate (R01302, EC 4.1.3.40). Catalysed by chorismate lyase: G5J76_03840.
Step 2: 4-Hydroxybenzoate + all-trans-Polyprenyl diphosphate <=> 4-Hydroxy-3-polyprenylbenzoate. all-trans-Polyprenyl diphosphate + 4-Hydroxybenzoate <=> 4-Hydroxy-3-polyprenylbenzoate + Diphosphate (R05000, EC 2.5.1.39). Catalysed by 4-hydroxybenzoate polyprenyltransferase: ubiA (G5J76_03845).
Step 3: 4-Hydroxy-3-polyprenylbenzoate <=> 2-Polyprenylphenol. 2-Polyprenylphenol + CO2 <=> 4-Hydroxy-3-polyprenylbenzoate (R04985, EC 4.1.1.98). Catalysed by 4-hydroxy-3-polyprenylbenzoate decarboxylase: ubiD (G5J76_02155); flavin prenyltransferase: G5J76_05820.
Step 4: 2-Polyprenylphenol <=> 2-Polyprenyl-6-hydroxyphenol. 2-Polyprenylphenol + NADPH + H+ + Oxygen <=> 2-Polyprenyl-6-hydroxyphenol + NADP+ + H2O (R08768, EC 1.14.13.240). Catalysed by 2-polyprenylphenol 6-hydroxylase: G5J76_02065.
Step 5: 2-Polyprenyl-6-hydroxyphenol <=> 2-Polyprenyl-6-methoxyphenol. 2-Polyprenyl-6-hydroxyphenol + S-Adenosyl-L-methionine <=> 2-Polyprenyl-6-methoxyphenol + S-Adenosyl-L-homocysteine (R08769, EC 2.1.1.222). Catalysed by 2-polyprenyl-6-hydroxyphenyl methylase / 3-demethylubiquinone-9 3-methyltransferase: ubiG (G5J76_11520).
Step 6: 2-Polyprenyl-6-methoxyphenol <=> 2-Methoxy-6-all-trans-polyprenyl-1,4-benzoquinol. 2-Polyprenyl-6-methoxyphenol + Oxygen <=> 2-Methoxy-6-all-trans-polyprenyl-1,4-benzoquinol + H2O (R12658, EC 1.14.13.-). Catalysed by 2-octaprenyl-6-methoxyphenol hydroxylase: ubiH (G5J76_02070).

The pathway described above: Metabolic pathways - Pseudomonas psychrophila
KEGG pathway ppsh01100
